GFM_TBhypometabat3765_SEED_model (celawson87/reverseEcology): Thiamine metabolism
Organism: an organism or community that the file does not name
3 reactions and 3 genes.
The model file names no subsystems; reactions are grouped by the subsystem or pathway that their identifiers have in BiGG, VMH, KEGG or MetaCyc, so a group may be only a fragment of its pathway.

- Glyceraldehyde3-phosphate + H+ + Pyruvate -> 1-deoxy-D-xylulose5-phosphate + CO2 in the cytosol_0. 1-Deoxy-D-xylulose-5-phosphate pyruvate-lyase (carboxylating) (EC 2.2.1.7), encoded by kb|g.250091.CDS.797.
- Glycine -> 3 H+ + Iminoglycine in the cytosol_0. glycine oxidase (EC 1.4.3.19), encoded by kb|g.250091.CDS.310.
- H+ + 4-Amino-2-methyl-5-diphosphomethylpyrimidine + 4-Methyl-5--2-phosphoethyl-thiazole <-> Thiamine phosphate + PPi in the cytosol_0. 2-Methyl-4-amino-5-hydroxymethylpyrimidine-diphosphate:4-methyl-5- (EC 2.5.1.3), encoded by kb|g.250091.CDS.905.